ec042 (PaulineGHG/aucomana): CMP-3-deoxy-D-manno-octulosonate biosynthesis
Organism: an organism or community that the file does not name
5 reactions and 7 genes.

1. arabinose 5-phosphate isomerase
   aldehydo-D-arabinose 5-phosphate <-> D-ribulose 5-phosphate  (cytosol)
   Genes: (EC042_3487) or (EC042_2901)

2. RXN-16804
   aldehydo-D-arabinose 5-phosphate <-> D-arabinofuranose 5-phosphate  (cytosol)

3. 2-dehydro-3-deoxyphosphooctonate aldolase
   D-arabinofuranose 5-phosphate + phosphoenolpyruvate + H2O -> 3-deoxy-D-manno-octulosonate 8-phosphate + phosphate  (cytosol)
   Genes: (EC042_2017) or (EC042_1272)

4. 3-deoxy-d-manno-octulosonate 8-phosphate phosphatase
   3-deoxy-D-manno-octulosonate 8-phosphate + H2O -> 3-deoxy-α-D-manno-2-octulosonate + phosphate  (cytosol)
   Genes: EC042_3488

5. 3-deoxy-manno-octulosonate cytidylyltransferase
   3-deoxy-α-D-manno-2-octulosonate + CTP -> CMP-3-deoxy-β-D-manno-octulosonate + diphosphate  (cytosol)
   Genes: (EC042_1008) or (EC042_3233)